myb71 (jotech/gapseq): L-threonine degradation I
Organism: an organism or community that the file does not name
8 reactions and 6 genes.

1. L-serine ammonia-lyase, EC 4.3.1.17
   L-Serine -> Pyruvate + NH3  (cytosol)
   Genes: MYb71_1_1702 or MYb71_2_1411

2. ATP:acetate phosphotransferase, EC 2.7.2.1
   ATP + Acetate <-> ADP + Acetylphosphate  (cytosol)
   Genes: MYb71_2_648

3. propanoyl-CoA:phosphate propanoyltransferase, EC 2.3.1.222
   Phosphate + Propionyl-CoA <-> CoA + Propionyl phosphate  (cytosol)
   Genes: MYb71_2_1379 or MYb71_2_699

4. ATP:propanoate phosphotransferase, EC 2.7.2.15, 2.7.2.1
   ATP + Propionate <-> ADP + Propionyl phosphate  (cytosol)
   Genes: MYb71_2_648

5. L-threonine ammonia-lyase (2-oxobutanoate-forming), EC 4.3.1.19
   L-Threonine -> NH3 + 2-Oxobutyrate  (cytosol)
   Genes: MYb71_1_1379 or MYb71_1_1702 or MYb71_2_1411

6. ATP:butanoate 1-phosphotransferase, EC 2.7.2.7, 2.7.2.1, 2.7.2.15, 2.7.2.14
   ATP + Butyrate <-> ADP + Butanoylphosphate  (cytosol)

7. ATP:branched-chain-fatty-acid 1-phosphotransferase, EC 2.7.2.7, 2.7.2.1, 2.7.2.15, 2.7.2.14
   H+ + ATP + Isobutyrate <-> ADP + 2-Methylpropionyl phosphate  (cytosol)

8. 2-iminopropanoate deaminase, EC 3.5.99.10
   H2O + 2-iminiopropanoate -> Pyruvate + NH3  (cytosol)

Genes: MYb71_1_1702, MYb71_2_1411, MYb71_2_648, MYb71_2_1379, MYb71_2_699, MYb71_1_1379